L-valine degradation II in an organism or community that the file does not name
Subsystem of filtered-Reactions.tbl (DriesClose/Validation-PaRMMoSaHN), a genome-scale metabolic model of an organism or community that the file does not name. It holds 21 reactions and 9 genes.

1. Ethanol:NAD+ oxidoreductase (rxn00543_c0), EC 1.1.1.1
   NAD + Ethanol <=> H+ + NADH + Acetaldehyde  (cytosol)
   Genes: NOEMGP_11310 or NOEMGP_12045 or NOEMGP_12995

2. Glycerol:NAD+ oxidoreductase (rxn00763_c0), EC 1.1.1.1
   NAD + Glycerol <=> H+ + NADH + D-Glyceraldehyde  (cytosol)
   Genes: NOEMGP_01005 or NOEMGP_01010 or NOEMGP_06640 or NOEMGP_11310 or NOEMGP_12045 or NOEMGP_12995

3. L-Leucine:2-oxoglutarate aminotransferase (rxn00806_c0), EC 2.6.1.42
   2-Oxoglutarate + L-Leucine <=> L-Glutamate + 4MOP  (cytosol)
   Genes: NOEMGP_12645

4. L-Valine:2-oxoglutarate aminotransferase (rxn00903_c0), EC 2.6.1.42
   2-Oxoglutarate + L-Valine <=> L-Glutamate + 3-Methyl-2-oxobutanoate  (cytosol)
   Genes: NOEMGP_12645

5. L-Isoleucine:2-oxoglutarate aminotransferase (rxn01575_c0), EC 2.6.1.42
   2-Oxoglutarate + L-Isoleucine <=> L-Glutamate + 3MOP  (cytosol)
   Genes: NOEMGP_12645

6. (3S)-3-Methyl-2-oxopentanoate carboxy-lyase (rxn02748_c0), EC 4.1.1.72
   H+ + 3MOP => CO2 + 2-Methylbutanal  (cytosol)

7. Retinol:NAD+ oxidoreductase (rxn01530_c0), EC 1.1.1.1
   NAD + Retinol <=> H+ + NADH + Retinal  (cytosol)
   Genes: NOEMGP_11310 or NOEMGP_12045 or NOEMGP_12995

8. Propane-1,3-diol:NAD+ 1-oxidoreductase (rxn01710_c0), EC 1.1.1.1
   H+ + NADH + Propanal <=> NAD + Optal  (cytosol)
   Genes: NOEMGP_11310 or NOEMGP_12045 or NOEMGP_12995 or NOEMGP_14250 or NOEMGP_14885

9. Phenylethylalcohol:NAD+ oxidoreductase (rxn01902_c0), EC 1.1.1.1
   NAD + 2-phenylethanol <=> H+ + NADH + alpha-Tolualdehyde  (cytosol)
   Genes: NOEMGP_11310 or NOEMGP_12045 or NOEMGP_12995

10. 4-Hydroxyphenylethanol:NAD+ oxidoreductase (rxn02996_c0), EC 1.1.1.1
   NAD + Tyrosol <=> H+ + NADH + 4-Hydroxyphenylacetaldehyde  (cytosol)
   Genes: NOEMGP_11310 or NOEMGP_12045 or NOEMGP_12995

11. rxn03282 (rxn03282_c0), EC 1.1.1.1
   NAD + 5beta-Cholestane-3alpha,7alpha,26-triol <=> H+ + NADH + 3alpha,7alpha-Dihydroxy-5beta-cholestan-26-al  (cytosol)
   Genes: NOEMGP_11310 or NOEMGP_12045 or NOEMGP_12995

12. 3,4-Dihydroxyphenylethyleneglycol:NAD+ oxidoreductase (rxn03333_c0), EC 1.1.1.1
   NAD + 3,4-Dihydroxyphenylethyleneglycol <=> H+ + NADH + 3,4-Dihydroxymandelaldehyde  (cytosol)
   Genes: NOEMGP_11310 or NOEMGP_12045 or NOEMGP_12995

13. 3-Methylbutanol:NAD(P) oxidoreductase (rxn03955_c0), EC 1.1.1.1
   NAD + Isoamyl alcohol <=> H+ + NADH + 3-Methylbutanal  (cytosol)
   Genes: NOEMGP_11310 or NOEMGP_12045 or NOEMGP_12995

14. 1-hydroxymethylnaphthalene:NAD+ oxidoreductase (rxn04726_c0), EC 1.1.1.1
   NAD + 1-Naphthalenemethanol <=> H+ + NADH + 1-Naphthaldehyde  (cytosol)
   Genes: NOEMGP_11310 or NOEMGP_12045 or NOEMGP_12995

15. (2-naphthyl)methanol:NAD+ oxidoreductase (rxn04736_c0), EC 1.1.1.1
   NAD + (2-Naphthyl)methanol <=> H+ + NADH + 2-Naphthaldehyde  (cytosol)
   Genes: NOEMGP_11310 or NOEMGP_12045 or NOEMGP_12995

16. Trichloroethanol:NAD+ oxidoreductase (rxn04908_c0), EC 1.1.1.1
   H+ + NADH + Chloral hydrate => H2O + NAD + Trichloroethanol  (cytosol)
   Genes: NOEMGP_11310 or NOEMGP_12045 or NOEMGP_12995

17. alcophosphamide:NAD+ oxidoreductase (rxn11809_c0), EC 1.1.1.1
   H+ + NADH + Aldophosphamide <=> NAD + Alcophosphamide  (cytosol)
   Genes: NOEMGP_11310 or NOEMGP_12045 or NOEMGP_12995

18. 2-phenyl-1,3-propanediol monocarbamate:NAD+ oxidoreductase (rxn11834_c0), EC 1.1.1.1
   NAD + 2-Phenyl-1,3-propanediol monocarbamate <=> H+ + NADH + 3-Carbamoyl-2-phenylpropionaldehyde  (cytosol)
   Genes: NOEMGP_11310 or NOEMGP_12045 or NOEMGP_12995

19. 4-hydroxy-5-phenyltetrahydro-1,3-oxazin-2-one:NAD+ oxidoreductase (rxn11838_c0), EC 1.1.1.1
   NAD + 4-Hydroxy-5-phenyltetrahydro-1,3-oxazin-2-one <=> H+ + NADH + 5-Phenyl-1,3-oxazinane-2,4-dione  (cytosol)
   Genes: NOEMGP_11310 or NOEMGP_12045 or NOEMGP_12995

20. trans-3-Chloro-2-propene-1-ol:NAD+ oxidoreductase (rxn14054_c0), EC 1.1.1.1
   NAD + trans-3-Chloro-2-propene-1-ol <=> H+ + NADH + 3-Chloroallyl aldehyde  (cytosol)
   Genes: NOEMGP_11310 or NOEMGP_12045 or NOEMGP_12995

21. cis-3-Chloro-2-propene-1-ol:NAD+ oxidoreductase (rxn14089_c0), EC 1.1.1.1
   NAD + cis-3-Chloro-2-propene-1-ol <=> H+ + NADH + cis-3-Chloroallyl aldehyde  (cytosol)
   Genes: NOEMGP_11310 or NOEMGP_12045 or NOEMGP_12995

Genes: NOEMGP_11310, NOEMGP_12045, NOEMGP_12995, NOEMGP_01005, NOEMGP_01010, NOEMGP_06640, NOEMGP_12645, NOEMGP_14250, NOEMGP_14885